Lactobacillus reuteri strain 114h (Tjmoutinho/Lactobacillus): Glutathione metabolism
Organism: Limosilactobacillus reuteri
4 reactions and 5 genes.
The model file names no subsystems; reactions are grouped by the subsystem or pathway that their identifiers have in BiGG, VMH, KEGG or MetaCyc, so a group may be only a fragment of its pathway.

1. L-cysteinylglycine dipeptidase, EC 3.4.11.1, 3.4.11.2, 3.4.11.23
   H2O + Cys-Gly <-> Glycine + L-Cysteine  (cytosol)
   Genes: 1598_._325_._peg_._1276 or 1598_._325_._peg_._1099

2. L-Glutamate:L-cysteine gamma-ligase (ADP-forming), EC 6.3.2.2
   ATP + L-Glutamate + L-Cysteine -> ADP + Phosphate + H+ + gamma-Glutamylcysteine  (cytosol)
   Genes: 1598_._325_._peg_._1266 or 1598_._325_._peg_._552

3. glutathione gamma-glutamylaminopeptidase, EC 2.3.2.2, 3.4.19.13
   L-Glutamate + Cys-Gly -> H2O + GSH  (cytosol)

4. Thiosulfate:thiol sulfurtransferase, EC 2.8.1.3
   2 GSH + H2S2O3 <-> H+ + Sulfite + Oxidized glutathione + H2S  (cytosol)
   Genes: 1598_._325_._peg_._264